Fatty Acid Degradation in an organism or community that the file does not name
Subsystem of allOutput (diCenzo-GC/S_meliloti_pSymA_swapping), a genome-scale metabolic model of an organism or community that the file does not name. It holds 5 reactions and 14 genes.
The model file names no subsystems; reactions are grouped by the subsystem or pathway that their identifiers have in BiGG, VMH, KEGG or MetaCyc, so a group may be only a fragment of its pathway.

1. Acetyl-CoA:acetyl-CoA C-acetyltransferase (rxn00178_c0), EC 2.3.1.9
   2 Acetyl-CoA <-> CoA + Acetoacetyl-CoA  (cytosol)
   Genes: (Annotated_BL225C.CDS.8577 or Annotated_BL225C.CDS.7301 or Annotated_BL225C.CDS.7643) or (Annotated_BL225C.CDS.13441 or Annotated_BL225C.CDS.7301 or Annotated_BL225C.CDS.7643 or Annotated_BL225C.CDS.11809 or Annotated_BL225C.CDS.10169)

2. (S)-3-Hydroxybutanoyl-CoA:NAD+ oxidoreductase (rxn01451_c0), EC 1.1.1.211, 1.1.1.35
   NAD + (S)-3-Hydroxybutyryl-CoA <-> NADH + H+ + Acetoacetyl-CoA  (cytosol)
   Genes: (Annotated_BL225C.CDS.9206 or Annotated_BL225C.CDS.7300) and Annotated_BL225C.CDS.7300

3. (S)-3-Hydroxybutanoyl-CoA hydro-lyase (rxn02167_c0), EC 4.2.1.-, 4.2.1.17, 4.2.1.55
   (S)-3-Hydroxybutyryl-CoA <-> H2O + Crotonyl-CoA  (cytosol)
   Genes: (Annotated_BL225C.CDS.13395 or Annotated_BL225C.CDS.8012 or Annotated_BL225C.CDS.9238 or Annotated_BL225C.CDS.7633) or (Annotated_BL225C.CDS.10955)

4. Butanoyl-CoA:oxygen 2-oxidoreductase (rxn00872_c0), EC 1.3.3.6, 1.3.8.1, 1.3.99.-
   FADH2 + Crotonyl-CoA -> FAD + Butyryl-CoA  (cytosol)
   Genes: Annotated_BL225C.CDS.12688

5. (S)-3-Hydroxybutanoyl-CoA 3-epimerase (rxn02345_c0), EC 5.1.2.3
   (S)-3-Hydroxybutyryl-CoA <-> (R)-3-Hydroxybutanoyl-CoA  (cytosol)
   Genes: Annotated_BL225C.CDS.7300